1234380.3 (emmamglass/PATHGENN): Pantothenate and CoA biosynthesis
Organism: Cutibacterium acnes C1
11 reactions and 12 genes.
The model file names no subsystems; reactions are grouped by the subsystem or pathway that their identifiers have in BiGG, VMH, KEGG or MetaCyc, so a group may be only a fragment of its pathway.
Identifiers like ahm:TL08_17625 are KEGG genes, often of other species, which seem to stand in for this genome's matching genes.

1. CoA:apo-[acyl-carrier-protein] pantetheinephosphotransferase (rxn06023_c), EC 2.7.8.-, 2.7.8.7
   apo-ACP + CoA <=> Adenosine 3-5-bisphosphate + ACP  (cytosol)
   Genes: ahm:TL08_17625 or pak:HMPREF0675_4852 or paz:TIA2EST2_06340

2. ATP:pantothenate 4'-phosphotransferase (rxn02128_c), EC 2.7.1.33, 2.7.1.34
   Pantetheine + ATP <=> Phosphopantetheine + ADP + H+  (cytosol)
   Genes: pak:HMPREF0675_4857

3. Pantetheine-Phosphate Adenylyltransferase (rxn32643_c), EC 2.7.7.3
   ATP + Phosphopantetheine => PPi + Dephospho-CoA  (cytosol)
   Genes: pak:HMPREF0675_4529

4. Dephospho-Coa Kinase (rxn33067_c), EC 2.7.1.24
   Dephospho-CoA + ATP => ADP + CoA + H+  (cytosol)
   Genes: pak:HMPREF0675_3856

5. ATP:pantothenate 4'-phosphotransferase (rxn12510_c), EC 2.7.1.33
   PAN + ATP <=> 4-phosphopantothenate + ADP + H+  (cytosol)
   Genes: pak:HMPREF0675_4857

6. (R)-4'-Phosphopantothenate:L-Cysteine Ligase (rxn09177_c), EC 6.3.2.5
   4-phosphopantothenate + CTP + L-Cysteine => PPi + CMP + 2 H+ + (R)-4'-Phosphopantothenoyl-L-cysteine  (cytosol)
   Genes: pac:PPA1192

7. ATP:pantothenate 4'-phosphotransferase (rxn03047_c), EC 2.7.1.33
   N-Pantothenoylcysteine + ATP <=> (R)-4'-Phosphopantothenoyl-L-cysteine + ADP + H+  (cytosol)
   Genes: pak:HMPREF0675_4857

8. N-[(R)-4'-Phosphopantothenoyl]-L-cysteine carboxy-lyase (rxn02341_c), EC 4.1.1.36
   (R)-4'-Phosphopantothenoyl-L-cysteine + H+ => CO2 + Phosphopantetheine  (cytosol)
   Genes: pac:PPA1192

9. Acetolactate Synthase (rxn33164_c), EC 2.2.1.6
   2 Pyruvate + H+ => CO2 + ALCTT  (cytosol)
   Genes: pav:TIA2EST22_06855 or prl:BCB70_03490

10. 2,3-Dihydroxy-3-Methylbutanoate:Nadp+ Oxidoreductase (Isomerizing) (rxn33637_c), EC 1.1.1.86
   ALCTT + NADPH + H+ <=> 2,3-Dihydroxy-isovalerate + NADP  (cytosol)
   Genes: pac:PPA1372

11. (R)-Pantoate:NADP+ 2-oxidoreductase (rxn37906_c), EC 1.1.1.169
   Pantoate + NADP <=> 2-Dehydropantoate + NADPH + H+  (cytosol)
   Genes: sdz:Asd1617_00381 or pacc:PAC1_05190

Genes: ahm:TL08_17625, pak:HMPREF0675_4852, paz:TIA2EST2_06340, pak:HMPREF0675_4857, pac:PPA1372, pak:HMPREF0675_3856, pac:PPA1192, pav:TIA2EST22_06855, prl:BCB70_03490, sdz:Asd1617_00381, pacc:PAC1_05190, pak:HMPREF0675_4529